One subsystem of 682148.3 (emmamglass/bacterialvaginosis_interactions), a genome-scale metabolic model of Gardnerella vaginalis 5-1: 3 reactions and 4 genes.
The model file names no subsystems; reactions are grouped by the subsystem or pathway that their identifiers have in BiGG, VMH, KEGG or MetaCyc, so a group may be only a fragment of its pathway.
Identifiers like gva:HMPREF0424_0440 are KEGG genes, often of other species, which seem to stand in for this genome's matching genes.

1. Glutamate Racemase, EC 5.1.1.3
   L-Glutamate <=> D-Glutamate  (cytosol)
   Genes: gva:HMPREF0424_0440

2. UDP-N-acetylmuramoyl-L-alanine:D-glutamate ligase(ADP-forming), EC 6.3.2.9
   UDP-N-acetylmuramoyl-L-alanine + D-Glutamate + ATP => UDP-N-acetylmuramoyl-L-alanyl-D-glutamate + ADP + Phosphate + H+  (cytosol)
   Genes: rbh:B4966_12625 or gva:HMPREF0424_1103

3. UDP-N-acetylmuramate:L-alanine ligase (ADP-forming), EC 6.3.2.8
   ATP + L-Alanine + UDP-MurNAc => ADP + Phosphate + H+ + UDP-N-acetylmuramoyl-L-alanine  (cytosol)
   Genes: gva:HMPREF0424_1100

Subsystem: D-Glutamine and D-glutamate metabolism